Cardiolipin Biosynthesis CL(8:0/10:0/21:0/i-21:0) (SMP0226477)

Organism: Homo sapiens
Category: Metabolite Pathway / Metabolic

Summary
Cardiolipin (CL) is an important component of the inner mitochondrial membrane where it constitutes about 20% of the total lipid composition. It is essential for the optimal function of numerous enzymes that are involved in mitochondrial energy metabolism (Wikipedia). Cardiolipin biosynthesis occurs mainly in the mitochondria, but there also exists an alternative synthesis route for CDP-diacylglycerol that takes place in the endoplasmic reticulum. This second route may supplement this pathway. All membrane-localized enzymes are coloured dark green in the image. First, dihydroxyacetone phosphate (or glycerone phosphate) from glycolysis is used by the cytosolic enzyme glycerol-3-phosphate dehydrogenase [NAD(+)] to synthesize sn-glycerol 3-phosphate. Second, the mitochondrial outer membrane enzyme glycerol-3-phosphate acyltransferase esterifies an acyl-group to the sn-1 position of sn-glycerol 3-phosphate to form 1-acyl-sn-glycerol 3-phosphate (lysophosphatidic acid or LPA). Third, the enzyme 1-acyl-sn-glycerol-3-phosphate acyltransferase converts LPA into phosphatidic acid (PA or 1,2-diacyl-sn-glycerol 3-phosphate) by esterifying an acyl-group to the sn-2 position of the glycerol backbone. PA is then transferred to the inner mitochondrial membrane to continue cardiolipin synthesis. Fourth, magnesium-dependent phosphatidate cytidylyltransferase catalyzes the conversion of PA into CDP-diacylglycerol. Fifth, CDP-diacylglycerol--glycerol-3-phosphate 3-phosphatidyltransferase synthesizes phosphatidylglycerophosphate (PGP). Sixth, phosphatidylglycerophosphatase and protein-tyrosine phosphatase dephosphorylates PGP to form phosphatidylglycerol (PG). Last, cardiolipin synthase catalyzes the synthesis of cardiolipin by transferring a phosphatidyl group from a second CDP-diacylglycerol to PG. It requires a divalent metal cation cofactor.

References
PMID 16678169, PMID 21173190, PMID 22409430, PMID 18238778, PMID 16460752, PMID 24549054, PMID 7772607, PMID 14702039, PMID 17974005